S18_minglc_871_04-11-2021 (andreas-wagner-uzh/community-assembly-2022): Glyoxylate and dicarboxylate metabolism
Organism: an organism or community that the file does not name
8 reactions.
The model file names no subsystems; reactions are grouped by the subsystem or pathway that their identifiers have in BiGG, VMH, KEGG or MetaCyc, so a group may be only a fragment of its pathway.

1. (3S)-3-Carboxy-3-hydroxypropanoyl-CoA glyoxylate-lyase
   Malyl-CoA <-> Acetyl-CoA + glx  (cytosol)

2. (R)-3-Hydroxybutanoyl-CoA:NADP+ oxidoreductase
   NADP + (R)-3-Hydroxybutanoyl-CoA <-> NADPH + H+ + aacoa  (cytosol)

3. Formate:NAD+ oxidoreductase
   NAD + for -> NADH + CO2 + H+  (cytosol)

4. Glycol:NAD+ oxidoreductase
   NAD + 1,2-Ethanediol <-> NADH + H+ + gcald  (cytosol)

5. glycine synthase
   NADH + CO2 + NH3 + H+ + 5-10-Methylenetetrahydrofolate -> NAD + Glycine + Tetrahydrofolate  (cytosol)

6. meso-tartrate:NAD+ oxidoreductase
   NAD + meso-Tartrate <-> NADH + H+ + Dihydroxyfumarate  (cytosol)

7. rxn01012
   Dihydroxyfumarate -> CO2 + hpyr  (cytosol)

8. Dihydroxyfumarate carboxy-lyase
   Dihydroxyfumarate -> CO2 + 2h3oppan  (cytosol)